Galactose metabolism in an organism or community that the file does not name
Subsystem of GCF_964063445.1_Pediococcus_parvulus_IOEB-8801_protein_gapfilled_noO2_appliedMedium (Shinzen31/content), a genome-scale metabolic model of an organism or community that the file does not name. It holds 8 reactions and 11 genes.
The model file names no subsystems; reactions are grouped by the subsystem or pathway that their identifiers have in BiGG, VMH, KEGG or MetaCyc, so a group may be only a fragment of its pathway.

reaction | equation | compartment | EC | gene rule | PMID
UDPglucose 4-epimerase | UDP-glucose ⇌ UDP-galactose | cytosol | 5.1.3.2 | WP_057784478.1 or WP_367365910.1 | -
UDPglucose:alpha-D-galactose-1-phosphate uridylyltransferase | UDP-glucose + D-Galactose 1-phosphate ⇌ UDP-galactose + Glucose-1-phosphate | cytosol | 2.7.7.12 | WP_367371290.1 | -
N-Acetyl-D-galactosamine 6-phosphate amidohydrolase | N-Acetyl-D-galactosamine 6-phosphate + H2O ⇌ D-Galactosamine 6-phosphate + Acetate | cytosol | 3.5.1.25 | WP_057784637.1 | -
ATP:D-galactose 1-phosphotransferase | Galactose + ATP → ADP + H+ + D-Galactose 1-phosphate | cytosol | 2.7.1.6 | WP_367371289.1 | -
UTP:alpha-D-galactose-1-phosphate uridylyltransferase | D-Galactose 1-phosphate + UTP → PPi + UDP-galactose | cytosol | 2.7.7.10 | WP_367371290.1 | -
Protein-N(pai)-phosphohistidine:sugar N(pai)-phosphotransferase | Dulcose + Protein N-pros-phosphohistidine ⇌ Galactitol 1-phosphate + Protein histidine | cytosol | 2.7.1.69 | WP_367371281.1 or WP_084254224.1 or WP_367371282.1 or WP_084254224.1 or WP_367365804.1 | -
Lactose 6-phosphate 6-phosphogalactohydrolase | H2O + Lactose-6-phosphate → 6-Phospho-D-galactose + beta-D-Glucose | cytosol | 3.2.1.85 | WP_068806525.1 | -
ATP:D-tagatose-6-phosphate 1-phosphotransferase | D-Tagatose 6-phosphate + ATP → D-Tagatose 1,6-biphosphate + ADP + H+ | cytosol | 2.7.1.11, 2.7.1.144, 2.7.1.56 | WP_057782265.1 | -

Genes: WP_057784478.1, WP_367365910.1, WP_367371290.1, WP_057784637.1, WP_367371289.1, WP_367371281.1, WP_084254224.1, WP_367371282.1, WP_367365804.1, WP_068806525.1, WP_057782265.1